One subsystem of AGORA2 Klebsiella pneumoniae hvKP1, a genome-scale metabolic model of Klebsiella pneumoniae hvKP1, version 2.01: 496 reactions (part 1 of 2).
Reactions are grouped by the subsystem they have in other AGORA2 strains.

1. (S)-propane-1,2-diol diffusion extracellular to periplasm
   (S)-propane-1,2-diol [extracellular] ⇌ (S)-propane-1,2-diol [periplasm]

2. S-Propane-1,2-diol facilitated transport, periplasmatic
   (S)-propane-1,2-diol [periplasm] ⇌ (S)-propane-1,2-diol [cytoplasm]

3. Propane-1,3-diol diffusion extracellular to periplasm
   Propane-1,3-diol [extracellular] ⇌ Propane-1,3-diol [periplasm]

4. 1,3-propanediol transporter via diffusion, periplasmatic
   Propane-1,3-diol [periplasm] ⇌ Propane-1,3-diol [cytoplasm]

5. 1,5-Diaminopentane diffusion extracellular to periplasm
   1,5-Diaminopentane [extracellular] ⇌ 1,5-Diaminopentane [periplasm]

6. Lysine/Cadaverine antiporter, periplasmatic
   1,5-Diaminopentane [cytoplasm] + H+ [periplasm] + L-lysine [periplasm] ⇌ 1,5-Diaminopentane [periplasm] + H+ [cytoplasm] + L-lysine [cytoplasm]

7. L-lysine reversible transport via proton symport, periplasmatic
   H+ [periplasm] + L-lysine [periplasm] ⇌ H+ [cytoplasm] + L-lysine [cytoplasm]

8. L-lysine transport out via proton antiport (cytoplasm to extracellular), periplasmatic
   H+ [periplasm] + L-lysine [cytoplasm] → H+ [cytoplasm] + L-lysine [periplasm]

9. L-lysine diffusion extracellular to periplasm
   L-lysine [extracellular] ⇌ L-lysine [periplasm]

10. 1,5-Diaminopentane (cadaverine) export, periplasmatic
   1,5-Diaminopentane [cytoplasm] → 1,5-Diaminopentane [periplasm]

11. 2-Dehydro-3-deoxy-D-gluconate diffusion extracellular to periplasm
   2-Dehydro-3-deoxy-D-gluconate [extracellular] ⇌ 2-Dehydro-3-deoxy-D-gluconate [periplasm]

12. 2-dehydro-3-deoxy-D-gluconate transport via proton symport, reversible, periplasmatic
   2-Dehydro-3-deoxy-D-gluconate [periplasm] + H+ [periplasm] ⇌ 2-Dehydro-3-deoxy-D-gluconate [cytoplasm] + H+ [cytoplasm]

13. 2-Demethylmenaquinone 8 diffusion extracellular to periplasm
   2-Demethylmenaquinone 8 [extracellular] ⇌ 2-Demethylmenaquinone 8 [periplasm]

14. 2-Demethylmenaquinone 8 uptake via ABC transporter, periplasmatic
   2-Demethylmenaquinone 8 [periplasm] + ATP [cytoplasm] + H2O [cytoplasm] → 2-Demethylmenaquinone 8 [cytoplasm] + ADP [cytoplasm] + H+ [cytoplasm] + phosphate [cytoplasm]

15. 2-Hydroxyphenylacetate diffusion extracellular to periplasm
   2-Hydroxyphenylacetate [extracellular] ⇌ 2-Hydroxyphenylacetate [periplasm]

16. 2-Hydroxyphenylacetate transport in via proton symport reversible, periplasmatic
   2-Hydroxyphenylacetate [periplasm] + H+ [periplasm] ⇌ 2-Hydroxyphenylacetate [cytoplasm] + H+ [cytoplasm]

17. (3,4-dihydroxyphenyl)acetate diffusion extracellular to periplasm
   (3,4-dihydroxyphenyl)acetate [extracellular] ⇌ (3,4-dihydroxyphenyl)acetate [periplasm]

18. (3,4-dihydroxyphenyl)acetate transport in via proton symport reversible, periplasmatic
   (3,4-dihydroxyphenyl)acetate [periplasm] + H+ [periplasm] ⇌ (3,4-dihydroxyphenyl)acetate [cytoplasm] + H+ [cytoplasm]

19. L-dopa diffusion extracellular to periplasm
   L-dopa [extracellular] ⇌ L-dopa [periplasm]

20. L-Dopa/Dopamine antiport, periplasmatic
   L-dopa [periplasm] + Dopamine [cytoplasm] ⇌ L-dopa [cytoplasm] + Dopamine [periplasm]

21. Dopamine diffusion extracellular to periplasm
   Dopamine [extracellular] ⇌ Dopamine [periplasm]

22. 3-Hydroxyphenylacetate diffusion extracellular to periplasm
   3-Hydroxyphenylacetate [extracellular] ⇌ 3-Hydroxyphenylacetate [periplasm]

23. 3-Hydroxyphenylacetate transport in via proton symport reversible, periplasmatic
   3-Hydroxyphenylacetate [periplasm] + H+ [periplasm] ⇌ 3-Hydroxyphenylacetate [cytoplasm] + H+ [cytoplasm]

24. 4-Aminobutanoate diffusion extracellular to periplasm
   4-Aminobutanoate [extracellular] ⇌ 4-Aminobutanoate [periplasm]

25. Transport of 4-Aminobutyrate  via Proton Symport, Reversible, periplasmatic
   4-Aminobutanoate [periplasm] + H+ [periplasm] ⇌ 4-Aminobutanoate [cytoplasm] + H+ [cytoplasm]

26. (4-hydroxyphenyl)acetaldehyde diffusion extracellular to periplasm
   (4-hydroxyphenyl)acetaldehyde [extracellular] ⇌ (4-hydroxyphenyl)acetaldehyde [periplasm]

27. (4-hydroxyphenyl)acetaldehyde transport in via proton symport reversible, periplasmatic
   (4-hydroxyphenyl)acetaldehyde [periplasm] + H+ [periplasm] ⇌ (4-hydroxyphenyl)acetaldehyde [cytoplasm] + H+ [cytoplasm]

28. 5-aminosalicylic acid (Mesalamine) diffusion extracellular to periplasm
   5-Aminosalicylic Acid (Mesalamine) [extracellular] ⇌ 5-Aminosalicylic Acid (Mesalamine) [periplasm]

29. 5-aminosalicylic acid permease, periplasmatic
   5-Aminosalicylic Acid (Mesalamine) [periplasm] ⇌ 5-Aminosalicylic Acid (Mesalamine) [cytoplasm]

30. 5-Fluorouracil diffusion extracellular to periplasm
   5-Fluorouracil [extracellular] ⇌ 5-Fluorouracil [periplasm]

31. 5-Fluorouracil transport via Faciliated Diffusion, periplasmatic
   5-Fluorouracil [periplasm] ⇌ 5-Fluorouracil [cytoplasm]

32. 7-Aminoclonazepam diffusion extracellular to periplasm
   7-Aminoclonazepam [extracellular] ⇌ 7-Aminoclonazepam [periplasm]

33. L-arabinitol diffusion extracellular to periplasm
   L-arabinitol [extracellular] ⇌ L-arabinitol [periplasm]

34. L-Arabitol Transport in via Proton Symporter, periplasmatic
   L-arabinitol [periplasm] + H+ [periplasm] ⇌ L-arabinitol [cytoplasm] + H+ [cytoplasm]

35. N-Acetyl-5-Aminosalicylic Acid permease, periplasmatic
   N-Acetyl-5-Aminosalicylic Acid [cytoplasm] ⇌ N-Acetyl-5-Aminosalicylic Acid [periplasm]

36. N-Acetyl-5-Aminosalicylic Acid diffusion extracellular to periplasm
   N-Acetyl-5-Aminosalicylic Acid [extracellular] ⇌ N-Acetyl-5-Aminosalicylic Acid [periplasm]

37. acetaldehyde diffusion extracellular to periplasm
   Acetaldehyde [extracellular] ⇌ Acetaldehyde [periplasm]

38. Acetaldehyde Reversible Transport, periplasmatic
   Acetaldehyde [periplasm] ⇌ Acetaldehyde [cytoplasm]

39. N-acetyl-D-glucosamine diffusion extracellular to periplasm
   N-acetyl-D-glucosamine [extracellular] ⇌ N-acetyl-D-glucosamine [periplasm]

40. N-Acetyl-D-glucosamine transport via PEP:Pyr PTS, periplasmatic
   N-acetyl-D-glucosamine [periplasm] + Phosphoenolpyruvate [cytoplasm] → N-acetyl-D-glucosamine 6-phosphate(2-) [cytoplasm] + Pyruvate [cytoplasm]

41. N-Acetylisoniazid permease, periplasmatic
   N-Acetylisoniazid [cytoplasm] ⇌ N-Acetylisoniazid [periplasm]

42. N-Acetylisoniazid diffusion extracellular to periplasm
   N-Acetylisoniazid [extracellular] ⇌ N-Acetylisoniazid [periplasm]

43. (R)-Acetoin diffusion extracellular to periplasm
   (R)-Acetoin [extracellular] ⇌ (R)-Acetoin [periplasm]

44. R acetoin diffusion, periplasmatic
   (R)-Acetoin [periplasm] ⇌ (R)-Acetoin [cytoplasm]

45. acetate diffusion extracellular to periplasm
   Acetate [extracellular] ⇌ Acetate [periplasm]

46. acetate transporter, periplasmatic
   Acetate [periplasm] ⇌ Acetate [cytoplasm]

47. Adenosine diffusion extracellular to periplasm
   Adenosine [extracellular] ⇌ Adenosine [periplasm]

48. Adenosine Transport Cnt3, periplasmatic
   Adenosine [periplasm] + H+ [periplasm] ⇌ Adenosine [cytoplasm] + H+ [cytoplasm]

49. Adenosylcobalamin diffusion extracellular to periplasm
   Adenosylcobalamin [extracellular] ⇌ Adenosylcobalamin [periplasm]

50. Adenosylcobalamin transport via ABC system, periplasmatic
   Adenosylcobalamin [periplasm] + ATP [cytoplasm] + H2O [cytoplasm] → Adenosylcobalamin [cytoplasm] + ADP [cytoplasm] + H+ [cytoplasm] + phosphate [cytoplasm]

51. Release of B12 by SIMPle Diffusion, periplasmatic
   Adenosylcobalamin [cytoplasm] → Adenosylcobalamin [periplasm]

52. 2-Oxoglutarate diffusion extracellular to periplasm
   2-Oxoglutarate [extracellular] ⇌ 2-Oxoglutarate [periplasm]

53. 2-oxoglutarate reversible transport via symport, periplasmatic
   2-Oxoglutarate [periplasm] + H+ [periplasm] ⇌ 2-Oxoglutarate [cytoplasm] + H+ [cytoplasm]

54. L-alanyl-L-aspartate diffusion extracellular to periplasm
   L-alanyl-L-aspartate [extracellular] ⇌ L-alanyl-L-aspartate [periplasm]

55. L-alanyl-L-aspartate transport via ABC system, periplasmatic
   L-alanyl-L-aspartate [periplasm] + ATP [cytoplasm] + H2O [cytoplasm] → ADP [cytoplasm] + L-alanyl-L-aspartate [cytoplasm] + H+ [cytoplasm] + phosphate [cytoplasm]

56. L-alanyl-L-glutamine diffusion extracellular to periplasm
   L-alanyl-L-glutamine [extracellular] ⇌ L-alanyl-L-glutamine [periplasm]

57. L-alanyl-L-glutamine transport via ABC system, periplasmatic
   L-alanyl-L-glutamine [periplasm] + ATP [cytoplasm] + H2O [cytoplasm] → ADP [cytoplasm] + L-alanyl-L-glutamine [cytoplasm] + H+ [cytoplasm] + phosphate [cytoplasm]

58. L-alanyl-L-glutamate diffusion extracellular to periplasm
   L-alanyl-L-glutamate [extracellular] ⇌ L-alanyl-L-glutamate [periplasm]

59. L-alanyl-L-glutamate transport via ABC system, periplasmatic
   L-alanyl-L-glutamate [periplasm] + ATP [cytoplasm] + H2O [cytoplasm] → ADP [cytoplasm] + L-alanyl-L-glutamate [cytoplasm] + H+ [cytoplasm] + phosphate [cytoplasm]

60. L-alanylglycine diffusion extracellular to periplasm
   L-alanylglycine [extracellular] ⇌ L-alanylglycine [periplasm]

61. L-alanylglycine transport via ABC system, periplasmatic
   L-alanylglycine [periplasm] + ATP [cytoplasm] + H2O [cytoplasm] → ADP [cytoplasm] + L-alanylglycine [cytoplasm] + H+ [cytoplasm] + phosphate [cytoplasm]

62. L-alanyl-L-histidine diffusion extracellular to periplasm
   L-alanyl-L-histidine [extracellular] ⇌ L-alanyl-L-histidine [periplasm]

63. L-alanyl-L-histidine transport via ABC system, periplasmatic
   L-alanyl-L-histidine [periplasm] + ATP [cytoplasm] + H2O [cytoplasm] → ADP [cytoplasm] + L-alanyl-L-histidine [cytoplasm] + H+ [cytoplasm] + phosphate [cytoplasm]

64. L-alanyl-L-leucine diffusion extracellular to periplasm
   L-alanyl-L-leucine [extracellular] ⇌ L-alanyl-L-leucine [periplasm]

65. L-alanyl-L-leucine transport via ABC system, periplasmatic
   L-alanyl-L-leucine [periplasm] + ATP [cytoplasm] + H2O [cytoplasm] → ADP [cytoplasm] + L-alanyl-L-leucine [cytoplasm] + H+ [cytoplasm] + phosphate [cytoplasm]

66. L-alanyl-L-threonine diffusion extracellular to periplasm
   L-alanyl-L-threonine [extracellular] ⇌ L-alanyl-L-threonine [periplasm]

67. L-alanyl-L-threonine transport via ABC system, periplasmatic
   L-alanyl-L-threonine [periplasm] + ATP [cytoplasm] + H2O [cytoplasm] → ADP [cytoplasm] + L-alanyl-L-threonine [cytoplasm] + H+ [cytoplasm] + phosphate [cytoplasm]

68. D-alanine diffusion extracellular to periplasm
   D-alanine [extracellular] ⇌ D-alanine [periplasm]

69. D-Alanine Transport via Proton Symport, periplasmatic
   D-alanine [periplasm] + H+ [periplasm] ⇌ D-alanine [cytoplasm] + H+ [cytoplasm]

70. L-alanine diffusion extracellular to periplasm
   L-alanine [extracellular] ⇌ L-alanine [periplasm]

71. Transport of Alanine via Pat4, periplasmatic
   L-alanine [periplasm] ⇌ L-alanine [cytoplasm]

72. L-alanine transport in via proton symport, periplasmatic
   L-alanine [periplasm] + H+ [periplasm] → L-alanine [cytoplasm] + H+ [cytoplasm]

73. Allantoin diffusion extracellular to periplasm
   Allantoin [extracellular] ⇌ Allantoin [periplasm]

74. Allatoin transport in via proton symport, periplasmatic
   Allantoin [periplasm] + H+ [periplasm] ⇌ Allantoin [cytoplasm] + H+ [cytoplasm]

75. 7-Amino Nitrozepam diffusion extracellular to periplasm
   7-Amino Nitrozepam [extracellular] ⇌ 7-Amino Nitrozepam [periplasm]

76. Arabinotriose diffusion extracellular to periplasm
   Arabinotriose [extracellular] ⇌ Arabinotriose [periplasm]

77. L-arabinose diffusion extracellular to periplasm
   L-arabinose [extracellular] ⇌ L-arabinose [periplasm]

78. L-arabinose transport via ABC system, periplasmatic, EC 3.6.3.17
   L-arabinose [periplasm] + ATP [cytoplasm] + H2O [cytoplasm] → ADP [cytoplasm] + L-arabinose [cytoplasm] + H+ [cytoplasm] + phosphate [cytoplasm]

79. Arbutin diffusion extracellular to periplasm
   Arbutin [extracellular] ⇌ Arbutin [periplasm]

80. arbutin transport via PEP:Pyr PTS, periplasmatic
   Arbutin [periplasm] + Phosphoenolpyruvate [cytoplasm] → Arbutin 6-phosphate [cytoplasm] + Pyruvate [cytoplasm]

81. L-arginine diffusion extracellular to periplasm
   L-arginine [extracellular] ⇌ L-arginine [periplasm]

82. Y+Lat2 Utilized Transport, periplasmatic
   L-arginine [periplasm] + Ornithine [cytoplasm] ⇌ L-arginine [cytoplasm] + Ornithine [periplasm]

83. ornithine transport via ABC system, periplasmatic, EC 3.6.3.21
   ATP [cytoplasm] + H2O [cytoplasm] + Ornithine [periplasm] → ADP [cytoplasm] + H+ [cytoplasm] + Ornithine [cytoplasm] + phosphate [cytoplasm]

84. Ornithine diffusion extracellular to periplasm
   Ornithine [extracellular] ⇌ Ornithine [periplasm]

85. arsenite diffusion extracellular to periplasm
   arsenite [extracellular] ⇌ arsenite [periplasm]

86. arsenite transport via diffusion, periplasmatic
   arsenite [periplasm] ⇌ arsenite [cytoplasm]

87. arsenate diffusion extracellular to periplasm
   arsenate [extracellular] ⇌ arsenate [periplasm]

88. Arsenate transport via permease, periplasmatic
   arsenate [periplasm] ⇌ arsenate [cytoplasm]

89. L-aspartate diffusion extracellular to periplasm
   L-aspartate [extracellular] ⇌ L-aspartate [periplasm]

90. L-aspartate transport via ABC system, periplasmatic, EC 3.6.3.21
   L-aspartate [periplasm] + ATP [cytoplasm] + H2O [cytoplasm] → ADP [cytoplasm] + L-aspartate [cytoplasm] + H+ [cytoplasm] + phosphate [cytoplasm]

91. Aspartate transport via proton symport (2 H) irreversible, periplasmatic
   L-aspartate [periplasm] + 2 H+ [periplasm] → L-aspartate [cytoplasm] + 2 H+ [cytoplasm]

92. L-asparate transport via proton symport (3 H), periplasmatic
   L-aspartate [periplasm] + 3 H+ [periplasm] → L-aspartate [cytoplasm] + 3 H+ [cytoplasm]

93. (R)-3-hydroxybutyrate diffusion extracellular to periplasm
   (R)-3-hydroxybutyrate [extracellular] ⇌ (R)-3-hydroxybutyrate [periplasm]

94. Transport of (R)-3-hydroxybutanoate [extraorganism-cytosol](passive), periplasmatic
   (R)-3-hydroxybutyrate [periplasm] ⇌ (R)-3-hydroxybutyrate [cytoplasm]

95. R 2 3 Butanediol diffusion extracellular to periplasm
   R R 2 3 Butanediol [extracellular] ⇌ R R 2 3 Butanediol [periplasm]

96. R R butanediol transport inout via diffusion reversible, periplasmatic
   R R 2 3 Butanediol [cytoplasm] ⇌ R R 2 3 Butanediol [periplasm]

97. butanesulfonate diffusion extracellular to periplasm
   butanesulfonate [extracellular] ⇌ butanesulfonate [periplasm]

98. butanesulfonate transport via ABC system, periplasmatic
   ATP [cytoplasm] + butanesulfonate [periplasm] + H2O [cytoplasm] → ADP [cytoplasm] + butanesulfonate [cytoplasm] + H+ [cytoplasm] + phosphate [cytoplasm]

99. Benzamide transport via proton symport, periplasm
   Benzamide [periplasm] + H+ [periplasm] ⇌ Benzamide [cytoplasm] + H+ [cytoplasm]

100. beta-glucuronidase reaction product export Benzoate, periplasmatic
   benzoate [cytoplasm] → benzoate [periplasm]

101. benzoate diffusion extracellular to periplasm
   benzoate [extracellular] ⇌ benzoate [periplasm]

102. chenodeoxycholate diffusion extracellular to periplasm
   chenodeoxycholate [extracellular] ⇌ chenodeoxycholate [periplasm]

103. calcium(2+) diffusion extracellular to periplasm, EC 3.6.3.8
   calcium(2+) [extracellular] ⇌ calcium(2+) [periplasm]

104. Calcium transport via proton antiport, irreversible, periplasmatic
   calcium(2+) [periplasm] + H+ [cytoplasm] → calcium(2+) [cytoplasm] + H+ [periplasm]

105. Cob(I)alamin diffusion extracellular to periplasm
   Cob(I)alamin [extracellular] ⇌ Cob(I)alamin [periplasm]

106. Cob(1)alamin transport via ABC system, periplasmatic, EC 3.6.3.33
   ATP [cytoplasm] + Cob(I)alamin [periplasm] + H2O [cytoplasm] → ADP [cytoplasm] + Cob(I)alamin [cytoplasm] + H+ [cytoplasm] + phosphate [cytoplasm]

107. Cobalamin secretion, periplasmatic
   Cob(I)alamin [cytoplasm] → Cob(I)alamin [periplasm]

108. Cob(II)alamin diffusion extracellular to periplasm
   Cob(II)alamin [extracellular] ⇌ Cob(II)alamin [periplasm]

109. Cob(II)alamin transport via ABC system, periplasmatic
   ATP [cytoplasm] + Cob(II)alamin [periplasm] + H2O [cytoplasm] → ADP [cytoplasm] + Cob(II)alamin [cytoplasm] + H+ [cytoplasm] + phosphate [cytoplasm]

110. cadmium transport out via ABC system, periplasmatic
   ATP [cytoplasm] + Cadmium [cytoplasm] + H2O [cytoplasm] → ADP [cytoplasm] + Cadmium [periplasm] + H+ [cytoplasm] + phosphate [cytoplasm]

111. Cadmium diffusion extracellular to periplasm
   Cadmium [extracellular] ⇌ Cadmium [periplasm]

112. cellobiose diffusion extracellular to periplasm
   cellobiose [extracellular] ⇌ cellobiose [periplasm]

113. cellobiose transport via PEPPyr PTS, periplasmatic
   cellobiose [periplasm] + Phosphoenolpyruvate [cytoplasm] → 6-Phospho-beta-D-glucosyl-(1,4)-D-glucose [cytoplasm] + Pyruvate [cytoplasm]

114. L-cysteinylglycine diffusion extracellular to periplasm
   L-cysteinylglycine [extracellular] ⇌ L-cysteinylglycine [periplasm]

115. L-cysteinylglycine transport via ABC system, periplasmatic
   ATP [cytoplasm] + L-cysteinylglycine [periplasm] + H2O [cytoplasm] → ADP [cytoplasm] + L-cysteinylglycine [cytoplasm] + H+ [cytoplasm] + phosphate [cytoplasm]

116. Chloramphenicol diffusion extracellular to periplasm
   Chloramphenicol [extracellular] ⇌ Chloramphenicol [periplasm]

117. Cholate diffusion extracellular to periplasm
   Cholate [extracellular] ⇌ Cholate [periplasm]

118. Choline diffusion extracellular to periplasm
   Choline [extracellular] ⇌ Choline [periplasm]

119. choline transport via proton symport, reversible, periplasmatic
   Choline [periplasm] + H+ [periplasm] ⇌ Choline [cytoplasm] + H+ [cytoplasm]

120. Citrate diffusion extracellular to periplasm
   Citrate [extracellular] ⇌ Citrate [periplasm]

121. citrate transport in via proton symport, periplasmatic
   Citrate [periplasm] + H+ [periplasm] → Citrate [cytoplasm] + H+ [cytoplasm]

122. iron (III) dicitrate transport via ABC system, periplasmatic
   ATP [cytoplasm] + 2 Citrate [periplasm] + Fe3+ [periplasm] + H2O [cytoplasm] → ADP [cytoplasm] + 2 Citrate [cytoplasm] + Fe3+ [cytoplasm] + H+ [cytoplasm] + phosphate [cytoplasm]

123. Chloride diffusion extracellular to periplasm
   Chloride [extracellular] ⇌ Chloride [periplasm]

124. Major Facilitator(MFS) TCDB:2.A.1.14.6, periplasmatic
   Chloride [periplasm] ⇌ Chloride [cytoplasm]

125. carbon dioxide diffusion extracellular to periplasm
   CO2 [extracellular] ⇌ CO2 [periplasm]

126. CO2 Transporter via Diffusion, periplasmatic
   CO2 [periplasm] ⇌ CO2 [cytoplasm]

127. Co2+ diffusion extracellular to periplasm
   Co2+ [extracellular] ⇌ Co2+ [periplasm]

128. cobalt transport in/out via permease (no H+), periplasmatic
   Co2+ [cytoplasm] ⇌ Co2+ [periplasm]

129. cytosine diffusion extracellular to periplasm
   cytosine [extracellular] ⇌ cytosine [periplasm]

130. cytosine transport in via proton symport, periplasmatic
   cytosine [periplasm] + H+ [periplasm] → cytosine [cytoplasm] + H+ [cytoplasm]

131. Cu2+ diffusion extracellular to periplasm
   Cu2+ [extracellular] ⇌ Cu2+ [periplasm]

132. Copper transport via ABC system, periplasmatic
   ATP [cytoplasm] + Cu2+ [periplasm] + H2O [cytoplasm] → ADP [cytoplasm] + Cu2+ [cytoplasm] + H+ [cytoplasm] + phosphate [cytoplasm]

133. Copper export via ATPase, periplasmatic
   ATP [cytoplasm] + Cu2+ [cytoplasm] + H2O [cytoplasm] → ADP [cytoplasm] + Cu2+ [periplasm] + H+ [cytoplasm] + phosphate [cytoplasm]

134. Cytidine diffusion extracellular to periplasm
   Cytidine [extracellular] ⇌ Cytidine [periplasm]

135. Cytidine Transport in via Proton Symport, Reversible, periplasmatic
   Cytidine [periplasm] + H+ [periplasm] ⇌ Cytidine [cytoplasm] + H+ [cytoplasm]

136. Clonazepam diffusion extracellular to periplasm
   Clonazepam [extracellular] ⇌ Clonazepam [periplasm]

137. diacetyl transport out via proton antiport, periplasmatic
   Diacetyl [cytoplasm] + H+ [periplasm] → Diacetyl [periplasm] + H+ [cytoplasm]

138. Diacetyl diffusion extracellular to periplasm
   Diacetyl [extracellular] ⇌ Diacetyl [periplasm]

139. 2-deoxyadenosine diffusion extracellular to periplasm
   2-deoxyadenosine [extracellular] ⇌ 2-deoxyadenosine [periplasm]

140. deoxyadenosine transport in via proton symport reversible, periplasmatic
   2-deoxyadenosine [periplasm] + H+ [periplasm] ⇌ 2-deoxyadenosine [cytoplasm] + H+ [cytoplasm]

141. deoxycholic acid diffusion extracellular to periplasm
   deoxycholic acid [extracellular] ⇌ deoxycholic acid [periplasm]

142. Deoxycytidine diffusion extracellular to periplasm
   Deoxycytidine [extracellular] ⇌ Deoxycytidine [periplasm]

143. deoxycytidine transport in via proton symport reversible, periplasmatic
   Deoxycytidine [periplasm] + H+ [periplasm] ⇌ Deoxycytidine [cytoplasm] + H+ [cytoplasm]

144. Gemcitabine diffusion extracellular to periplasm
   Gemcitabine [extracellular] ⇌ Gemcitabine [periplasm]

145. Cytidine Deaminase (Gemcitabine), periplasmatic
   Gemcitabine + H2O + H+ → 2,2-Difluorodeoxyuridine + Ammonium  (periplasm)

146. 2,2-Difluorodeoxyuridine diffusion extracellular to periplasm
   2,2-Difluorodeoxyuridine [extracellular] ⇌ 2,2-Difluorodeoxyuridine [periplasm]

147. glycochenodeoxycholate diffusion extracellular to periplasm
   glycochenodeoxycholate [extracellular] ⇌ glycochenodeoxycholate [periplasm]

148. Deoxyguanosine diffusion extracellular to periplasm
   Deoxyguanosine [extracellular] ⇌ Deoxyguanosine [periplasm]

149. deoxyguanosine transport in via proton symport, periplasmatic
   Deoxyguanosine [periplasm] + H+ [periplasm] → Deoxyguanosine [cytoplasm] + H+ [cytoplasm]

150. 2,3-dihydroxicinnamic acid diffusion extracellular to periplasm
   2,3-dihydroxicinnamic acid [extracellular] ⇌ 2,3-dihydroxicinnamic acid [periplasm]

151. 2,3-dihydroxicinnamic acid transport in via proton symport reversible, periplasmatic
   2,3-dihydroxicinnamic acid [periplasm] + H+ [periplasm] ⇌ 2,3-dihydroxicinnamic acid [cytoplasm] + H+ [cytoplasm]

152. 3-(2,3-Dihydroxyphenyl)propanoate diffusion extracellular to periplasm
   3-(2,3-Dihydroxyphenyl)propanoate [extracellular] ⇌ 3-(2,3-Dihydroxyphenyl)propanoate [periplasm]

153. 3-(2,3-Dihydroxyphenyl)propanoate transport in via proton symport reversible, periplasmatic
   3-(2,3-Dihydroxyphenyl)propanoate [periplasm] + H+ [periplasm] ⇌ 3-(2,3-Dihydroxyphenyl)propanoate [cytoplasm] + H+ [cytoplasm]

154. Deoxyinosine diffusion extracellular to periplasm
   Deoxyinosine [extracellular] ⇌ Deoxyinosine [periplasm]

155. deoxyinosine transport in via proton symport, periplasmatic
   Deoxyinosine [periplasm] + H+ [periplasm] → Deoxyinosine [cytoplasm] + H+ [cytoplasm]

156. Dimethyl sulfoxide diffusion extracellular to periplasm
   Dimethyl sulfoxide [extracellular] ⇌ Dimethyl sulfoxide [periplasm]

157. Dimethyl sulfide diffusion extracellular to periplasm
   Dimethyl sulfide [extracellular] ⇌ Dimethyl sulfide [periplasm]

158. 2-deoxy-D-ribose diffusion extracellular to periplasm
   2-deoxy-D-ribose [extracellular] ⇌ 2-deoxy-D-ribose [periplasm]

159. Deoxyribose transport via ABC system, periplasmatic
   ATP [cytoplasm] + 2-deoxy-D-ribose [periplasm] + H2O [cytoplasm] → ADP [cytoplasm] + 2-deoxy-D-ribose [cytoplasm] + H+ [cytoplasm] + phosphate [cytoplasm]

160. Deoxyuridine diffusion extracellular to periplasm
   Deoxyuridine [extracellular] ⇌ Deoxyuridine [periplasm]

161. deoxyuridine transport in via proton symport, periplasmatic
   Deoxyuridine [periplasm] + H+ [periplasm] → Deoxyuridine [cytoplasm] + H+ [cytoplasm]

162. etha[c] diffusion extracellular to periplasm
   Ethanolamine [extracellular] ⇌ Ethanolamine [periplasm]

163. Ethanolamine transport in via proton symport, periplasmatic
   Ethanolamine [periplasm] + H+ [periplasm] → Ethanolamine [cytoplasm] + H+ [cytoplasm]

164. ethanesulfonate diffusion extracellular to periplasm
   ethanesulfonate [extracellular] ⇌ ethanesulfonate [periplasm]

165. ethanesulfonate transport via ABC system, periplasmatic
   ATP [cytoplasm] + ethanesulfonate [periplasm] + H2O [cytoplasm] → ADP [cytoplasm] + ethanesulfonate [cytoplasm] + H+ [cytoplasm] + phosphate [cytoplasm]

166. ethanol diffusion extracellular to periplasm
   Ethanol [extracellular] ⇌ Ethanol [periplasm]

167. ethanol reversible transport via proton symport, periplasmatic
   Ethanol [periplasm] + H+ [periplasm] ⇌ Ethanol [cytoplasm] + H+ [cytoplasm]

168. formaldehyde diffusion extracellular to periplasm
   formaldehyde [extracellular] ⇌ formaldehyde [periplasm]

169. Free Diffusion, periplasmatic
   formaldehyde [periplasm] ⇌ formaldehyde [cytoplasm]

170. 5-Fluorocytosine diffusion extracellular to periplasm
   5-Fluorocytosine [extracellular] ⇌ 5-Fluorocytosine [periplasm]

171. 5-fluorocytosine transport via Faciliated Diffusion, periplasmatic
   5-Fluorocytosine [periplasm] ⇌ 5-Fluorocytosine [cytoplasm]

172. Fe2+ diffusion extracellular to periplasm
   Fe2+ [extracellular] ⇌ Fe2+ [periplasm]

173. iron (II) transport via ABC system, periplasmatic
   ATP [cytoplasm] + Fe2+ [periplasm] + H2O [cytoplasm] → ADP [cytoplasm] + Fe2+ [cytoplasm] + H+ [cytoplasm] + phosphate [cytoplasm]

174. Fe3+ diffusion extracellular to periplasm
   Fe3+ [extracellular] ⇌ Fe3+ [periplasm]

175. iron (III) transport via ABC system, periplasmatic, EC 3.6.3.30
   ATP [cytoplasm] + Fe3+ [periplasm] + H2O [cytoplasm] → ADP [cytoplasm] + Fe3+ [cytoplasm] + H+ [cytoplasm] + phosphate [cytoplasm]

176. iron III transport, periplasmatic
   Fe3+ [periplasm] → Fe3+ [cytoplasm]

177. Ferrichrome diffusion extracellular to periplasm
   Ferrichrome [extracellular] ⇌ Ferrichrome [periplasm]

178. Ferrichrome transport via ABC module, periplasmatic, EC 3.6.3.34
   ATP [cytoplasm] + Ferrichrome [periplasm] + H2O [cytoplasm] → ADP [cytoplasm] + Ferrichrome [cytoplasm] + H+ [cytoplasm] + phosphate [cytoplasm]

179. Formate diffusion extracellular to periplasm
   Formate [extracellular] ⇌ Formate [periplasm]

180. formate transport in via proton symport, periplasmatic
   Formate [periplasm] + H+ [periplasm] ⇌ Formate [cytoplasm] + H+ [cytoplasm]

181. D-Fructose diffusion extracellular to periplasm
   D-Fructose [extracellular] ⇌ D-Fructose [periplasm]

182. D-fructose transport via PEP:Pyr PTS, periplasmatic
   D-Fructose [periplasm] + Phosphoenolpyruvate [cytoplasm] → D-Fructose 1-phosphate [cytoplasm] + Pyruvate [cytoplasm]

183. Transport of D-Fructose via Uniport, periplasmatic
   D-Fructose [periplasm] ⇌ D-Fructose [cytoplasm]

184. L-Fucose 1-phosphate diffusion extracellular to periplasm
   L-Fucose 1-phosphate [extracellular] ⇌ L-Fucose 1-phosphate [periplasm]

185. Fucose 1-phosphate transport via phosphate antiport, periplasmatic
   L-Fucose 1-phosphate [periplasm] + 2 phosphate [cytoplasm] ⇌ L-Fucose 1-phosphate [cytoplasm] + 2 phosphate [periplasm]

186. L-fucose diffusion extracellular to periplasm
   L-fucose [extracellular] ⇌ L-fucose [periplasm]

187. L-fucose transport via proton symport (2 per proton), periplasmatic
   2 L-fucose [periplasm] + H+ [periplasm] ⇌ 2 L-fucose [cytoplasm] + H+ [cytoplasm]

188. Fumarate diffusion extracellular to periplasm
   Fumarate [extracellular] ⇌ Fumarate [periplasm]

189. Fumarate transport via proton symport (2 H), periplasmatic
   Fumarate [periplasm] + 2 H+ [periplasm] → Fumarate [cytoplasm] + 2 H+ [cytoplasm]

190. Fumarate transport via diffusion, periplasmatic
   Fumarate [cytoplasm] ⇌ Fumarate [periplasm]

191. D-Glucose 6-phosphate diffusion extracellular to periplasm
   D-Glucose 6-phosphate [extracellular] ⇌ D-Glucose 6-phosphate [periplasm]

192. Glucose-6-phosphate transport via phosphate antiport, periplasmatic
   D-Glucose 6-phosphate [periplasm] + 2 phosphate [cytoplasm] → D-Glucose 6-phosphate [cytoplasm] + 2 phosphate [periplasm]

193. D-Galactonate diffusion extracellular to periplasm
   D-Galactonate [extracellular] ⇌ D-Galactonate [periplasm]

194. D-galactonate transport via proton symport, reversible, periplasmatic
   D-Galactonate [periplasm] + H+ [periplasm] ⇌ D-Galactonate [cytoplasm] + H+ [cytoplasm]

195. D-Galactarate diffusion extracellular to periplasm
   D-Galactarate [extracellular] ⇌ D-Galactarate [periplasm]

196. galactarate transport in via proton symport, periplasmatic
   D-Galactarate [periplasm] + H+ [periplasm] ⇌ D-Galactarate [cytoplasm] + H+ [cytoplasm]

197. galactitol diffusion extracellular to periplasm
   galactitol [extracellular] ⇌ galactitol [periplasm]

198. Galactitol transport via PEP:Pyr PTS, periplasmatic
   galactitol [periplasm] + Phosphoenolpyruvate [cytoplasm] → Galactitol 1-phosphate [cytoplasm] + Pyruvate [cytoplasm]

199. galacturonate transport in via proton symport, periplasmatic
   D-Galacturonate [cytoplasm] + H+ [cytoplasm] ⇌ D-Galacturonate [periplasm] + H+ [periplasm]

200. D-Galacturonate diffusion extracellular to periplasm
   D-Galacturonate [extracellular] ⇌ D-Galacturonate [periplasm]

201. D-Galactose diffusion extracellular to periplasm
   D-Galactose [extracellular] ⇌ D-Galactose [periplasm]

202. D-galactose transport via ABC system, periplasmatic, EC 3.6.3.17
   ATP [cytoplasm] + D-Galactose [periplasm] + H2O [cytoplasm] → ADP [cytoplasm] + D-Galactose [cytoplasm] + H+ [cytoplasm] + phosphate [cytoplasm]

203. Galactose Transport (Uniport), periplasmatic
   D-Galactose [periplasm] ⇌ D-Galactose [cytoplasm]

204. D-Galactose Transport via Proton Symport, periplasmatic
   D-Galactose [periplasm] + 2 H+ [periplasm] → D-Galactose [cytoplasm] + 2 H+ [cytoplasm]

205. D-Glucosamine diffusion extracellular to periplasm
   D-Glucosamine [extracellular] ⇌ D-Glucosamine [periplasm]

206. D-glucosamine transport via PEP:Pyr PTS, periplasmatic
   D-Glucosamine [periplasm] + Phosphoenolpyruvate [cytoplasm] → D-Glucosamine 6-phosphate [cytoplasm] + Pyruvate [cytoplasm]

207. Glycocholate diffusion extracellular to periplasm
   glycocholate [extracellular] ⇌ glycocholate [periplasm]

208. D-gluconate diffusion extracellular to periplasm
   D-gluconate [extracellular] ⇌ D-gluconate [periplasm]

209. D-gluconate transport via proton symport, reversible, periplasmatic
   D-gluconate [periplasm] + H+ [periplasm] ⇌ D-gluconate [cytoplasm] + H+ [cytoplasm]

210. D-glucarate(2-) diffusion extracellular to periplasm
   D-glucarate(2-) [extracellular] ⇌ D-glucarate(2-) [periplasm]

211. glucarate transport in via proton symport, periplasmatic
   D-glucarate(2-) [periplasm] + H+ [periplasm] ⇌ D-glucarate(2-) [cytoplasm] + H+ [cytoplasm]

212. D-glucuronate diffusion extracellular to periplasm
   D-glucuronate [extracellular] ⇌ D-glucuronate [periplasm]

213. glucuronate transport in via proton symport, periplasmatic
   D-glucuronate [periplasm] + H+ [periplasm] ⇌ D-glucuronate [cytoplasm] + H+ [cytoplasm]

214. D-glucose diffusion extracellular to periplasm
   D-glucose [extracellular] ⇌ D-glucose [periplasm]

215. D-glucose transport via ABC system, periplasmatic, EC 3.6.3.17
   ATP [cytoplasm] + D-glucose [periplasm] + H2O [cytoplasm] → ADP [cytoplasm] + D-glucose [cytoplasm] + H+ [cytoplasm] + phosphate [cytoplasm]

216. D-glucose transport via PEP:Pyr PTS, periplasmatic
   D-glucose [periplasm] + Phosphoenolpyruvate [cytoplasm] → D-Glucose 6-phosphate [cytoplasm] + Pyruvate [cytoplasm]

217. D-glucose transport in via proton symport, periplasmatic
   D-glucose [periplasm] + H+ [periplasm] → D-glucose [cytoplasm] + H+ [cytoplasm]

218. L-glutamine diffusion extracellular to periplasm
   L-glutamine [extracellular] ⇌ L-glutamine [periplasm]

219. L-glutamine transport via ABC system, periplasmatic, EC 3.6.3.21
   ATP [cytoplasm] + L-glutamine [periplasm] + H2O [cytoplasm] → ADP [cytoplasm] + L-glutamine [cytoplasm] + H+ [cytoplasm] + phosphate [cytoplasm]

220. L-glutamate diffusion extracellular to periplasm
   L-glutamate [extracellular] ⇌ L-glutamate [periplasm]

221. L-glutamate transport via ABC system, periplasmatic, EC 3.6.3.21
   ATP [cytoplasm] + L-glutamate [periplasm] + H2O [cytoplasm] → ADP [cytoplasm] + L-glutamate [cytoplasm] + H+ [cytoplasm] + phosphate [cytoplasm]

222. L-glutamate transport via proton symport, reversible, periplasmatic
   L-glutamate [periplasm] + H+ [periplasm] ⇌ L-glutamate [cytoplasm] + H+ [cytoplasm]

223. Major Facilitator (Mfs) Tcdb:2.A.18.6.3, periplasmatic
   L-glutamate [periplasm] + Sodium [periplasm] → L-glutamate [cytoplasm] + Sodium [cytoplasm]

224. Glycyl-L-asparagine diffusion extracellular to periplasm
   Glycyl-L-asparagine [extracellular] ⇌ Glycyl-L-asparagine [periplasm]

225. Glycyl-L-asparagine transport via ABC system, periplasmatic
   ATP [cytoplasm] + Glycyl-L-asparagine [periplasm] + H2O [cytoplasm] → ADP [cytoplasm] + Glycyl-L-asparagine [cytoplasm] + H+ [cytoplasm] + phosphate [cytoplasm]

226. Glycyl-L-aspartate diffusion extracellular to periplasm
   Glycyl-L-aspartate [extracellular] ⇌ Glycyl-L-aspartate [periplasm]

227. Glycyl-L-aspartate transport via ABC system, periplasmatic
   ATP [cytoplasm] + Glycyl-L-aspartate [periplasm] + H2O [cytoplasm] → ADP [cytoplasm] + Glycyl-L-aspartate [cytoplasm] + H+ [cytoplasm] + phosphate [cytoplasm]

228. glycine betaine diffusion extracellular to periplasm
   glycine betaine [extracellular] ⇌ glycine betaine [periplasm]

229. Glycine betaine transport via ABC system, periplasmatic
   ATP [cytoplasm] + glycine betaine [periplasm] + H2O [cytoplasm] → ADP [cytoplasm] + glycine betaine [cytoplasm] + H+ [cytoplasm] + phosphate [cytoplasm]

230. Glycine betaine transport via proton symport, reversible, periplasmatic
   glycine betaine [periplasm] + H+ [periplasm] ⇌ glycine betaine [cytoplasm] + H+ [cytoplasm]

231. Glycerol 3-phosphate diffusion extracellular to periplasm
   Glycerol 3-phosphate [extracellular] ⇌ Glycerol 3-phosphate [periplasm]

232. sn-Glycerol 3-phosphate transport via ABC system, periplasmatic, EC 3.6.3.20
   ATP [cytoplasm] + Glycerol 3-phosphate [periplasm] + H2O [cytoplasm] → ADP [cytoplasm] + Glycerol 3-phosphate [cytoplasm] + H+ [cytoplasm] + phosphate [cytoplasm]

233. glycerol-3-phosphate transport in via proton symport irreversible, periplasmatic
   Glycerol 3-phosphate [periplasm] + H+ [periplasm] → Glycerol 3-phosphate [cytoplasm] + H+ [cytoplasm]

234. Gly-Cys diffusion extracellular to periplasm
   Gly-Cys [extracellular] ⇌ Gly-Cys [periplasm]

235. Gly-Cys ABC transporter, periplasmatic
   ATP [cytoplasm] + Gly-Cys [periplasm] + H2O [cytoplasm] → ADP [cytoplasm] + Gly-Cys [cytoplasm] + H+ [cytoplasm] + phosphate [cytoplasm]

236. Glycerol diffusion extracellular to periplasm
   Glycerol [extracellular] ⇌ Glycerol [periplasm]

237. Glycerol Transport via Channel, periplasmatic
   Glycerol [cytoplasm] ⇌ Glycerol [periplasm]

238. Glycyl-L-glutamine diffusion extracellular to periplasm
   Glycyl-L-glutamine [extracellular] ⇌ Glycyl-L-glutamine [periplasm]

239. Glycyl-L-glutamine transport via ABC system, periplasmatic
   ATP [cytoplasm] + Glycyl-L-glutamine [periplasm] + H2O [cytoplasm] → ADP [cytoplasm] + Glycyl-L-glutamine [cytoplasm] + H+ [cytoplasm] + phosphate [cytoplasm]

240. Glycyl-L-glutamate diffusion extracellular to periplasm
   Glycyl-L-glutamate [extracellular] ⇌ Glycyl-L-glutamate [periplasm]

241. Glycyl-L-glutamate transport via ABC system, periplasmatic
   ATP [cytoplasm] + Glycyl-L-glutamate [periplasm] + H2O [cytoplasm] → ADP [cytoplasm] + Glycyl-L-glutamate [cytoplasm] + H+ [cytoplasm] + phosphate [cytoplasm]

242. Glycylleucine diffusion extracellular to periplasm
   Glycylleucine [extracellular] ⇌ Glycylleucine [periplasm]

243. Transport of Glycylleucine by the Apical Pept1 Amino Acid Transporters, periplasmatic
   Glycylleucine [periplasm] + H+ [periplasm] → Glycylleucine [cytoplasm] + H+ [cytoplasm]

244. Glycyl-L-methionine diffusion extracellular to periplasm
   Glycyl-L-methionine [extracellular] ⇌ Glycyl-L-methionine [periplasm]

245. Glycyl-L-methionine transport via ABC system, periplasmatic
   ATP [cytoplasm] + Glycyl-L-methionine [periplasm] + H2O [cytoplasm] → ADP [cytoplasm] + Glycyl-L-methionine [cytoplasm] + H+ [cytoplasm] + phosphate [cytoplasm]

246. Glycylphenylalanine diffusion extracellular to periplasm
   Glycylphenylalanine [extracellular] ⇌ Glycylphenylalanine [periplasm]

247. Glycyl-L-phenylalanine transport via ABC system, periplasmatic
   ATP [cytoplasm] + Glycylphenylalanine [periplasm] + H2O [cytoplasm] → ADP [cytoplasm] + Glycylphenylalanine [cytoplasm] + H+ [cytoplasm] + phosphate [cytoplasm]

Subsystem: Transport, periplasmatic